One subsystem of iSBO_1134 (pascalaldo/bigg_models_data), a genome-scale metabolic model of an organism or community that the file does not name: 37 reactions and 35 genes.

reaction | equation | compartment | EC | gene rule | PMID
acetylornithine deacetylase | N2-Acetyl-L-ornithine + H2O => Acetate + Ornithine | cytosol | 3.5.1.14, 3.5.1.16 | SBO_3976 | -
ornithine carbamoyltransferase | Ornithine + Carbamoyl phosphate <=> Phosphate + H+ + L-Citrulline | cytosol | 2.1.3.3 | SBO_4188 | -
argininosuccinate synthase | ATP + L-Aspartate + L-Citrulline => AMP + N(omega)-(L-Arginino)succinate + H+ + Diphosphate | cytosol | 6.3.4.5 | SBO_3210 | -
argininosuccinate lyase | N(omega)-(L-Arginino)succinate <=> L-Arginine + Fumarate | cytosol | 4.3.2.1 | SBO_3979 | -
arginine decarboxylase | L-Arginine + H+ => CO2 + Agmatine | cytosol | 4.1.1.19 | SBO_4144 | -
agmatinase | Agmatine + H2O => Urea + Putrescine | cytosol | 3.5.3.11 | SBO_3052 | -
Putrescine Transaminase | Putrescine + 2-Oxoglutarate => 4-Aminobutanal + L-Glutamate | cytosol | 2.6.1.29, 2.6.1.82 | SBO_2932 | -
N-acetylglutamate synthase | Acetyl-CoA + L-Glutamate => H+ + CoA + N-Acetyl-L-glutamate | cytosol | 2.3.1.1 | SBO_2708 | -
acetylglutamate kinase | N-Acetyl-L-glutamate + ATP => ADP + N-Acetyl-L-glutamyl 5-phosphate | cytosol | 2.7.2.8 | SBO_3978 | -
N-acetyl-g-glutamyl-phosphate reductase | Phosphate + N-Acetyl-L-glutamate 5-semialdehyde + NADP+ <=> N-Acetyl-L-glutamyl 5-phosphate + H+ + NADPH | cytosol | 1.2.1.38 | SBO_3977 | -
acetylornithine transaminase | N2-Acetyl-L-ornithine + 2-Oxoglutarate <=> N-Acetyl-L-glutamate 5-semialdehyde + L-Glutamate | cytosol | 2.6.1.11 | SBO_1342 or SBO_3341 | -
N-acetylornithine deacetylase | H2O + N-Acetyl-L-glutamate 5-semialdehyde => L-Glutamate 5-semialdehyde + Acetate | cytosol | - | SBO_3976 | -
L-glutamate 5-semialdehyde dehydratase (spontaneous) | L-Glutamate 5-semialdehyde => 1-Pyrroline-5-carboxylate + H2O + H+ | cytosol | - | none (spontaneous) | -
1-pyrroline-5-carboxylate dehydrogenase | 2 H2O + 1-Pyrroline-5-carboxylate + NAD+ => H+ + NADH + L-Glutamate | cytosol | 1.2.1.88, 1.5.1.12 | SBO_2043 | -
glutamate 5-kinase | ATP + L-Glutamate => L-Glutamate 5-phosphate + ADP | cytosol | 2.7.2.11 | SBO_0248 | -
glutamate-5-semialdehyde dehydrogenase | H+ + NADPH + L-Glutamate 5-phosphate => Phosphate + L-Glutamate 5-semialdehyde + NADP+ | cytosol | 1.2.1.41 | SBO_0249 | -
2 keto 4 methylthiobutyrate transamination | L-Glutamate + 2-keto-4-methylthiobutyrate => L-Methionine + 2-Oxoglutarate | cytosol | 2.6.1.5, 2.6.1.57 | SBO_4063 | -
4-aminobutyrate transaminase | 2-Oxoglutarate + 4-Aminobutanoate => Succinic semialdehyde + L-Glutamate | cytosol | 2.6.1.19 | SBO_1760 | -
gamma-hydroxybutyrate dehydrogenase (NADH) | H+ + Succinic semialdehyde + NADH <=> gamma-hydroxybutyrate + NAD+ | cytosol | 1.1.1.61 | SBO_3887 | -
succinate-semialdehyde dehydrogenase (NAD) | H2O + Succinic semialdehyde + NAD+ => 2 H+ + Succinate + NADH | cytosol | 1.2.1.16, 1.2.1.24 | SBO_1643 | -
succinate-semialdehyde dehydrogenase (NADP) | H2O + Succinic semialdehyde + NADP+ => 2 H+ + NADPH + Succinate | cytosol | 1.2.1.16, 1.2.1.79 | SBO_1643 | -
Succinylornithine transaminase | N2-Succinyl-L-ornithine + 2-Oxoglutarate => N2-Succinyl-L-glutamate 5-semialdehyde + L-Glutamate | cytosol | 2.6.1.81 | SBO_1342 | -
Succinylglutamic semialdehyde dehydrogenase | H2O + N2-Succinyl-L-glutamate 5-semialdehyde + NAD+ => 2 H+ + N2-Succinyl-L-glutamate + NADH | cytosol | 1.2.1.71 | SBO_1344 | -
Succinylglutamate desuccinylase | H2O + N2-Succinyl-L-glutamate => Succinate + L-Glutamate | cytosol | 3.5.1.96 | SBO_1346 | -
pyrroline-5-carboxylate reductase | 2 H+ + NADPH + 1-Pyrroline-5-carboxylate => L-Proline + NADP+ | cytosol | 1.5.1.2 | SBO_0282 | -
Proline dehydrogenase | FAD + L-Proline => FADH2 + H+ + 1-Pyrroline-5-carboxylate | cytosol | 1.5.-.-, 1.5.99.8 | SBO_2043 | -
spermidine synthase | S-Adenosylmethioninamine + Putrescine => Spermidine + H+ + 5-Methylthioadenosine | cytosol | 2.5.1.16 | SBO_0110 | -
methylthioadenosine nucleosidase | H2O + 5-Methylthioadenosine => Adenine + 5-Methylthio-D-ribose | cytosol | 3.2.2.16, 3.2.2.9 | SBO_0148 | -
Glutathionylspermidine synthetase | Spermidine + Reduced glutathione + ATP => Phosphate + H+ + Glutathionylspermidine + ADP | cytosol | 6.3.1.8, 6.3.1.9 | SBO_2875 | -
Glutathionylspermidine amidase | H2O + Glutathionylspermidine => Spermidine + Reduced glutathione | cytosol | 3.5.1.-, 3.5.1.78 | SBO_2875 | -
Arginine succinyltransferase | Succinyl-CoA + L-Arginine => H+ + N2-Succinyl-L-arginine + CoA | cytosol | 2.3.1.109 | SBO_1343 | -
Succinylarginine dihydrolase | 2 H2O + 2 H+ + N2-Succinyl-L-arginine => CO2 + 2 Ammonium + N2-Succinyl-L-ornithine | cytosol | 3.5.3.23 | SBO_1345 | -
adenosylmethionine decarboxylase | H+ + S-Adenosyl-L-methionine => CO2 + S-Adenosylmethioninamine | cytosol | 4.1.1.50 | SBO_0109 | -
aminopropylcadaverine synthase | 1,5-Diaminopentane + S-Adenosylmethioninamine => H+ + N-3-aminopropyl-1,5-diaminopentane + 5-Methylthioadenosine | cytosol | 2.5.1, 2.5.1.16 | SBO_0110 | -
aminopeptidase (pro-gly) | H2O + L-Prolinylglycine => L-Proline + Glycine | cytosol | - | SBO_4180 or SBO_0243 or SBO_2547 or SBO_2223 | -
arginine decarboxylase | H+ + L-Arginine => CO2 + Agmatine | periplasm | 4.1.1.19 | SBO_3051 | -
carbamoyl-phosphate synthase (glutamine-hydrolysing) | H2O + L-Glutamine + Bicarbonate + 2 ATP => Phosphate + 2 H+ + Carbamoyl phosphate + 2 ADP + L-Glutamate | cytosol | 6.3.5.5 | SBO_0031 and SBO_0032 | -

Genes: SBO_1760, SBO_3978, SBO_2708, SBO_3976, SBO_1342, SBO_3341, SBO_0109, SBO_3052, SBO_3977, SBO_4180, SBO_0243, SBO_2547, SBO_2223, SBO_0110, SBO_4144, SBO_3051, SBO_3979, SBO_3210, SBO_1343, SBO_0031, SBO_0032, SBO_0249, SBO_3887, SBO_0248, SBO_2875, SBO_0148, SBO_4188, SBO_2043, SBO_0282, SBO_2932, SBO_1345, SBO_1346, SBO_1344, SBO_1643, SBO_4063

Subsystem: Arginine and Proline Metabolism